Bifidobacterium_SEED_model (itsamit/BovineGut): Propanoate metabolism
Organism: an organism or community that the file does not name
9 reactions and 8 genes.
The model file names no subsystems; reactions are grouped by the subsystem or pathway that their identifiers have in BiGG, VMH, KEGG or MetaCyc, so a group may be only a fragment of its pathway.

1. (S)-2-Methyl-3-oxopropanoyl-CoA:pyruvate carboxyltransferase (rxn00678_c0), EC 2.1.3.1
   Pyruvate + D-methylmalonyl-CoA <=> Oxaloacetate + Propionyl-CoA  (cytosol_0)
   Genes: fig|6666666.1104739.peg.241

2. Malonyl CoA pyruvate carboxytransferase (rxn00258_c0), EC 2.1.3.1
   Pyruvate + Malonyl-CoA <=> Acetyl-CoA + Oxaloacetate  (cytosol_0)
   Genes: fig|6666666.1104739.peg.241

3. propanoyl CoA formate C propanoyltransferase (rxn04794_c0), EC 2.3.1.-, 2.3.1.54
   CoA + 2-Oxobutyrate <=> Formate + Propionyl-CoA  (cytosol_0)
   Genes: fig|6666666.1104739.peg.449

4. propanoyl CoA phosphate propanoyltransferase (rxn00670_c0), EC 2.3.1.-, 2.3.1.222, 2.3.1.8
   Phosphate + Propionyl-CoA <=> CoA + Propionyl phosphate  (cytosol_0)
   Genes: fig|6666666.1104739.peg.158

5. ATP propanoate phosphotransferase (rxn00985_c0), EC 2.7.2.1, 2.7.2.15
   ATP + Propionate <=> ADP + Propionyl phosphate  (cytosol_0)
   Genes: fig|6666666.1104739.peg.159

6. 3 oxopropanoate NADP plus oxidoreductase CoA malonylating (rxn00532_c0), EC 1.2.1.-, 1.2.1.18, 1.2.1.75
   NADP + CoA + 3-Oxopropanoate <=> NADPH + H+ + Malonyl-CoA  (cytosol_0)
   Genes: fig|6666666.1104739.peg.1038

7. Propane-1,2-diol:NAD+ oxidoreductase (rxn01615_c0), EC 1.1.1.77
   NAD + 1,2-Propanediol <=> NADH + H+ + L-Lactaldehyde  (cytosol_0)
   Genes: fig|6666666.1104739.peg.872 or fig|6666666.1104739.peg.872

8. (2S,3R)-3-Hydroxybutane-1,2,3-tricarboxylate hydro-lyase (rxn03061_c0), EC 4.2.1.99
   Methylisocitrate <=> H2O + cis-2-Methylaconitate  (cytosol_0)
   Genes: fig|6666666.1104739.peg.520

9. 2-Hydroxybutyrate:NAD+ oxidoreductase (rxn00741_c0), EC 1.1.1.27
   NAD + 2-Hydroxybutyrate <=> NADH + H+ + 2-Oxobutyrate  (cytosol_0)
   Genes: fig|6666666.1104739.peg.590

Genes: fig|6666666.1104739.peg.241, fig|6666666.1104739.peg.449, fig|6666666.1104739.peg.1038, fig|6666666.1104739.peg.158, fig|6666666.1104739.peg.872, fig|6666666.1104739.peg.159, fig|6666666.1104739.peg.520, fig|6666666.1104739.peg.590